Path2Models BMID000000142827: Isoquinoline alkaloid biosynthesis
Organism: Helicobacter pylori (strain SouthAfrica7)
2 reactions and 1 gene.
The model assigns no subsystems; reactions are grouped by the KEGG pathway of their KEGG reaction, so a group may be only a fragment of its pathway. Arrows are two-way because the pipeline did not curate directions.

1. L-tyrosine:2-oxoglutarate aminotransferase, EC 2.6.1.1, 2.6.1.5, 2.6.1.57, 2.6.1.9
   2-oxoglutarate + L-tyrosine zwitterion ⇌ 3-(4-hydroxyphenyl)pyruvate + L-glutamate  (intracellular)
   Genes: HPSA_03195

2. L-Tyrosine:oxygen oxidoreductase (deaminating), EC 1.4.3.2
   H(+) + H2O + dioxygen + L-tyrosine zwitterion ⇌ H(+) + NH4(+) + 3-(4-hydroxyphenyl)pyruvate + hydrogen peroxide  (intracellular)
   Genes: HPSA_03195